One subsystem of AGORA2 Escherichia coli PA13, a genome-scale metabolic model of Escherichia coli PA13, version 2.01: 8 reactions and 9 genes.

- Galactitol 1-phosphate + NAD+ <-> H+ + NADH + D-Tagatose 6-phosphate in the cytosol. Galactitol-1-phosphate dehydrogenase (EC 1.1.1.251), encoded by BC07_RS12770. MetaNetX MNXR2713.
- H2O + Lactose -> D-Galactose + D-glucose in the cytosol. b-galactosidase (EC 3.2.1.23), encoded by BC07_RS21955. MetaNetX MNXR93705.
- ATP + D-Galactose -> ADP + D-galactopyranose 1-phosphate + H+ in the cytosol. Galactokinase (EC 2.7.1.6), encoded by BC07_RS20040. MetaNetX MNXR32659.
- D-galactopyranose 1-phosphate + H+ + UTP <-> Diphosphate + UDP-D-galactose(2-) in the cytosol. Galactose-1-Phosphate Uridylyltransferase (EC 2.7.7.10, 2.7.7.64), encoded by BC07_RS20035. Rhea 14212; KEGG R00502; MetaNetX MNXR100014.
- UDPglucose <-> UDP-D-galactose(2-) in the cytosol. UDPglucose 4-Epimerase (EC 5.1.3.2), encoded by BC07_RS20030 or BC07_RS23390. KEGG R00291; MetaNetX MNXR105057.
- D-galactopyranose 1-phosphate + UDPglucose <-> D-Glucose 1-phosphate + UDP-D-galactose(2-) in the cytosol. UDPglucose-Hexose-1-Phosphate Uridylyltransferase (EC 2.7.7.12), no gene assigned. KEGG R00955; MetaNetX MNXR105090.
- D-Glucose 1-phosphate + H+ + UTP <-> Diphosphate + UDPglucose in the cytosol. UTP-Glucose-1-Phosphate Uridylyltransferase (EC 2.7.7.9), encoded by BC07_RS17205 or BC07_RS23385. MetaNetX MNXR69105.
- D-Tagatose 1,6-biphosphate <-> Dihydroxyacetone phosphate + Glyceraldehyde 3-phosphate in the cytosol. Tagatose-bisphosphate aldolase (EC 4.1.2.40), encoded by BC07_RS07030. MetaNetX MNXR51075.

Subsystem: Galactose metabolism